Anaplerotic Reactions in Colwellia psychrerythraea GAB14E
Subsystem of EMBL GEMs Colwellia psychrerythraea GAB14E, a genome-scale metabolic model of Colwellia psychrerythraea GAB14E. It holds 6 reactions and 7 genes.
The model file names no subsystems; reactions are grouped by the subsystem or pathway that their identifiers have in BiGG, VMH, KEGG or MetaCyc, so a group may be only a fragment of its pathway.

1. Isocitrate lyase (ICL), EC 4.1.3.1
   Isocitrate -> Glyoxylate + Succinate  (cytosol)
   Genes: WP_033082745.1

2. Malate synthase (MALS), EC 2.3.3.9
   Acetyl-CoA + Glyoxylate + H2O -> CoA + H+ + L-Malate  (cytosol)
   Genes: WP_033082742.1

3. Malic enzyme (NAD) (ME1), EC 1.1.1.39
   L-Malate + NAD+ -> CO2 + NADH + Pyruvate  (cytosol)
   Genes: WP_033083241.1 or WP_033083375.1

4. Inorganic diphosphatase (PPA), EC 3.6.1.1
   H2O + Diphosphate -> H+ + 2 Phosphate  (cytosol)
   Genes: WP_033083529.1 or WP_033083838.1

5. Inorganic triphosphatase (PPA2), EC 3.6.1.25
   H2O + Inorganic triphosphate -> H+ + Phosphate + Diphosphate  (cytosol)
   Genes: WP_033083529.1

6. Phosphoenolpyruvate carboxykinase (PPCK), EC 4.1.1.49
   ATP + Oxaloacetate -> ADP + CO2 + Phosphoenolpyruvate  (cytosol)
   Genes: WP_033082847.1